Valine, leucine and isoleucine biosynthesis in Bacillus tuaregi
Subsystem of 1816695.3 (emmamglass/ProbioticsAndWomensHealth), a genome-scale metabolic model of Bacillus tuaregi. It holds 18 reactions and 17 genes.
The model file names no subsystems; reactions are grouped by the subsystem or pathway that their identifiers have in BiGG, VMH, KEGG or MetaCyc, so a group may be only a fragment of its pathway.
Identifiers like bmet:BMMGA3_12755 are KEGG genes, often of other species, which seem to stand in for this genome's matching genes.

reaction | equation | compartment | EC | gene rule | PMID
(R)-2,3-Dihydroxy-3-methylbutanoate:NADP+ oxidoreductase | NADP + 2,3-Dihydroxy-isovalerate <-> NADPH + H+ + 2-Oxo-3-hydroxyisovalerate | cytosol | 1.1.1.86 | bmet:BMMGA3_12755 | -
(S)-2-Acetolactate methylmutase | (2S)-2-hydroxy-2-methyl-3-oxobutanoate <-> 2-Oxo-3-hydroxyisovalerate | cytosol | 1.1.1.86, 5.4.99.3 | bmet:BMMGA3_12755 | -
(R)-2,3-Dihydroxy-3-methylpentanoate:NADP+ oxidoreductase | 2,3-Dihydroxy-3-methylvalerate + NADP <-> NADPH + H+ + (R)-3-Hydroxy-3-methyl-2-oxopentanoate | cytosol | 1.1.1.86 | bmet:BMMGA3_12755 | -
(S)-2-Aceto-2-hydroxybutanoate:NADP+ oxidoreductase (isomerizing) | 2-Aceto-2-hydroxybutanoate <-> (R)-3-Hydroxy-3-methyl-2-oxopentanoate | cytosol | 1.1.1.86, 5.4.99.3 | bmet:BMMGA3_12755 | -
L-Isoleucine:NAD+ oxidoreductase(deaminating) | L-Isoleucine + H2O + NAD <-> 3MOP + NADH + NH3 + H+ | cytosol | 1.4.1.9 | gka:GK2381 | -
(S)-2-acetolactate pyruvate-lyase (carboxylating) | 2 Pyruvate + H+ -> CO2 + (2S)-2-hydroxy-2-methyl-3-oxobutanoate | cytosol | 2.2.1.6, 4.1.3.18 | pnp:IJ22_50160 or bmet:BMMGA3_12765 or pmad:BAY61_12515 or gjf:M493_03955 or bmet:BMMGA3_12760 | -
(R)-2,3-Dihydroxy-3-methylbutanoate:NADP+ oxidoreductase (isomerizing) | (2S)-2-hydroxy-2-methyl-3-oxobutanoate + NADPH + H+ <-> (2R)-2,3-dihydroxy-3-methylbutanoate + NADP | cytosol | 1.1.1.86 | bmet:BMMGA3_12755 | -
(R)-2,3-Dihydroxy-3-methylbutanoate hydro-lyase | (2R)-2,3-dihydroxy-3-methylbutanoate -> H2O + 3-Methyl-2-oxobutanoate | cytosol | 4.2.1.9 | pbut:DTO10_01605 | -
2-Isopropylmalate Synthase | H2O + Acetyl-CoA + 3-Methyl-2-oxobutanoate -> 2-Isopropylmalate + CoA + H+ | cytosol | 2.3.3.13, 4.1.3.12 | bhu:bhn_I2110 or sku:Sulku_2675 or pasa:BAOM_2825 or cdy:F3K33_10860 or bmet:BMMGA3_12750 | -
Isopropylmalate Isomerase | 2-Isopropylmalate <-> H2O + 2-Isopropylmaleate | cytosol | 4.2.1.33 | bmet:BMMGA3_12735 or bcir:C2I06_11080 | -
Isopropylmalate Isomerase | 3-Isopropylmalate <-> 2-Isopropylmaleate + H2O | cytosol | 4.2.1.33 | bmet:BMMGA3_12735 or bcir:C2I06_11080 | -
Valine--Pyruvate Aminotransferase | Pyruvate + L-Valine <-> L-Alanine + 3-Methyl-2-oxobutanoate | cytosol | 2.6.1.66 | lrn:CMV25_06685 | -
(R)-2-Methylmalate Hydro-Lyase | D-Citramalate <-> H2O + Citraconate | cytosol | 4.2.1.35 | bmet:BMMGA3_12735 or bcir:C2I06_11080 | -
2-methylmaleate hydratase | Citraconate + H2O <-> D-erythro-3-Methylmalate | cytosol | - | bmet:BMMGA3_12735 or bcir:C2I06_11080 | -
(2R,3S)-3-methylmalate:NAD+ oxidoreductase | NAD + D-erythro-3-Methylmalate -> NADH + CO2 + 2-Oxobutyrate | cytosol | 1.1.1.85 | bmet:BMMGA3_12745 | -
Acetolactate Synthase | Pyruvate + H+ + 2-Oxobutyrate <-> CO2 + 2-Aceto-2-hydroxybutanoate | cytosol | 2.2.1.6 | pnp:IJ22_50160 or bmet:BMMGA3_12765 or pmad:BAY61_12515 or gjf:M493_03955 or bmet:BMMGA3_12760 | -
(2R,3S)-3-isopropylmalate:NAD+ oxidoreductase | NAD + 3-Isopropylmalate <-> 2-isopropyl-3-oxosuccinate + NADH + H+ | cytosol | 1.1.1.85 | bmet:BMMGA3_12745 | -
Dihydroxy-Acid Dehydratase | 2,3-Dihydroxy-3-methylvalerate -> H2O + 3MOP | cytosol | 4.2.1.9 | pbut:DTO10_01605 | -

Genes: bmet:BMMGA3_12755, gka:GK2381, bhu:bhn_I2110, sku:Sulku_2675, pasa:BAOM_2825, cdy:F3K33_10860, bmet:BMMGA3_12750, pnp:IJ22_50160, bmet:BMMGA3_12765, pmad:BAY61_12515, gjf:M493_03955, bmet:BMMGA3_12760, bmet:BMMGA3_12735, bcir:C2I06_11080, bmet:BMMGA3_12745, pbut:DTO10_01605, lrn:CMV25_06685